Pathway: ABC transporters - Pseudomonas syringae pv. tagetis
KEGG pathway psyi02010
Organism: Pseudomonas syringae pv. tagetis (Prokaryotes > Bacteria > other Gammaproteobacteria > Pseudomonas)
Projected from a reference pathway through KEGG orthologs, so not all of it need apply to this organism.
Class: Environmental Information Processing > Membrane transport

The ATP-binding cassette (ABC) transporters form one of the largest known protein families, and are widespread in bacteria, archaea, and eukaryotes. They couple ATP hydrolysis to active transport of a wide variety of substrates such as ions, sugars, lipids, sterols, peptides, proteins, and drugs. The structure of a prokaryotic ABC transporter usually consists of three components; typically two integral membrane proteins each having six transmembrane segments, two peripheral proteins that bind and hydrolyze ATP, and a periplasmic (or lipoprotein) substrate-binding protein. Many of the genes for the three components form operons as in fact observed in many bacterial and archaeal genomes. On the other hand, in a typical eukaryotic ABC transporter, the membrane spanning protein and the ATP-binding protein are fused, forming a multi-domain protein with the membrane-spanning domain (MSD) and the nucleotide-binding domain (NBD).

Interactions and regulation (reference wiring, genes placed by orthology)
- Key: -> activation, -| inhibition, => induced expression, =| repressed expression, --- binding, -+- dissociation, ..> indirect effect, -/- lost interaction, ... state change.
- Sulfate/Thiosulfate is linked to the complex of MME58_00035 [cysA] + cysW + cysT + MME58_17325 [cysP] (relation type not given)
- Orthophosphate is linked to the complex of pstB + pstA + pstC/MME58_25790 [pstC] + pstS/MME58_13085 [pstS]/MME58_25795 [pstS] (relation type not given)
- L-Lysine/L-Arginine/L-Ornithine is linked to the complex of MME58_19855 [hisQ] + MME58_19860 [hisM] + MME58_19870 [hisP] (relation type not given)
- L-Glutamine is linked to the complex of glnQ + glnP + glnH (relation type not given)
- Orthophosphoric monoester is linked to the complex of phnC/MME58_03145 [phnC] + phnE/MME58_03140 [phnE] + phnD/MME58_03150 [phnD] (relation type not given)
- L-Histidine is linked to the complex of MME58_19870 [hisP] + MME58_19855 [hisQ] + MME58_19860 [hisM] + MME58_19850 [hisJ] (relation type not given)
- Lipopolysaccharide is linked to the complex of MME58_02695 [wzt]/MME58_04505 [wzt] + MME58_02690 [wzm]/MME58_04500 [wzm] (relation type not given)
- Taurine is linked to the complex of tauB + tauC + tauA (relation type not given)
- Alkanesulfonate is linked to the complex of ssuB group (ssuB, MME58_01305 [ssuB], MME58_13280 [ssuB], MME58_18485 [ssuB]) + ssuC group (ssuC, MME58_01310 [ssuC], MME58_13285 [ssuC], MME58_18490 [ssuC]) + MME58_01315 [ssuA] group (MME58_01315 [ssuA], MME58_11580 [ssuA], MME58_12085 [ssuA], MME58_13290 [ssuA], MME58_18515 [ssuA], MME58_18530 [ssuA], MME58_24680 [ssuA], MME58_24915 [ssuA]) (relation type not given)
- L-Glutamate/L-Aspartate is linked to the complex of MME58_20030 [gltL] + MME58_20020 [gltJ] + MME58_20025 [gltK] + MME58_20015 [gltI] (relation type not given)
- Fe3+ is linked to the complex of MME58_19985 [afuC] + MME58_00885 [afuB] + MME58_00880 [afuA] (relation type not given)
- Molybdate is linked to the complex of modC + modB + modA/MME58_16220 [modA] (relation type not given)
- L-Cystine is linked to the complex of yecC + tcyL + tcyJ (relation type not given)
- L-Amino acid is linked to the complex of MME58_05335 [aapP] + MME58_05330 [aapM] + MME58_05325 [aapQ] + MME58_05320 [aapJ] (relation type not given)
- Lipoprotein is linked to the complex of lolD + MME58_09715 [lolC_E_F]/MME58_09725 [lolC_E_F] (relation type not given)
- Putrescine is linked to the complex of MME58_24855 [potI] + potA + MME58_24870 [potF]/MME58_24875 [potF]/MME58_26965 [potF] + MME58_24860 [potH] (relation type not given)
- L-Arginine/L-Ornithine is linked to the complex of MME58_18320 [aotP] + MME58_18335 [aotQ] + MME58_18330 [aotM] + MME58_18340 [aotJ] (relation type not given)
- Lipopolysaccharide is linked to the complex of lptB + lptG + lptF (relation type not given)
- Heme is linked to the complex of ccmA + ccmB + MME58_17365 [ccmC] (relation type not given)
- Maltose/Maltodextrin is linked to ugpC/MME58_05540 [msmX] (relation type not given)
- Betaine/Choline/L-Proline is linked to the complex of choV/MME58_24720 [proV] + choW/MME58_24715 [proW] + MME58_19300 [proX] group (MME58_19300 [proX], MME58_19395 [proX], MME58_24085 [proX], MME58_24710 [proX], MME58_26540 [proX]) (relation type not given)
- Betaine/Choline/L-Proline is linked to the complex of MME58_14965 [opuA]/MME58_21830 [opuA] + MME58_14955 [opuBD] group (MME58_14955 [opuBD], MME58_14960 [opuBD], MME58_21835 [opuBD], MME58_21845 [opuBD]) + MME58_14950 [opuC]/MME58_21840 [opuC] (relation type not given)
- Galactose oligosaccharide/Cyclomaltodextrin/Maltodextrin is linked to ugpC/MME58_05540 [msmX] (relation type not given)
- L-Lysine/L-Arginine/L-Ornithine is linked to the complex of MME58_25125 [putative lysine/arginine/ornithine/histidine/octopine transport system permease protein] + MME58_25115 [putative lysine/arginine/ornithine/histidine/octopine transport system ATP-binding protein] + MME58_25130 [putative lysine/arginine/ornithine/histidine/octopine transport system permease protein] + MME58_25120 [putative lysine/arginine/ornithine/histidine/octopine transport system substrate-binding protein] (relation type not given)
- L-Valine/L-Leucine/L-Isoleucine is linked to the complex of MME58_02645 [livF]/MME58_14600 [livF]/MME58_19725 [livF] + livG/MME58_02640 [livG]/MME58_14620 [livG] + livM/MME58_14610 [livM]/MME58_19715 [livM] + livH/MME58_02630 [livH]/MME58_14615 [livH] + MME58_02625 [livK] group (MME58_02625 [livK], MME58_11565 [livK], MME58_14605 [livK], MME58_19705 [livK]) (relation type not given)
- Melibiose/Raffinose/Isomaltotriose is linked to MME58_05540 [msmX] (relation type not given)
- Mannitol/D-Sorbitol is linked to the complex of ugpC/MME58_05540 [msmX] + MME58_12890 [smoG] + MME58_12895 [smoF] + MME58_12900 [smoE]/MME58_24615 [smoE] (relation type not given)
- D-Methionine is linked to the complex of MME58_01360 [metN]/MME58_01050 [metN] + MME58_01355 [metI]/MME58_01055 [metI] + MME58_01265 [metQ]/MME58_01365 [metQ]/MME58_01060 [metQ] (relation type not given)
- Urea is linked to the complex of urtE + urtD + urtC + urtB + urtA (relation type not given)
- Sucrose/Maltose/alpha,alpha-Trehalose is linked to MME58_05540 [msmX] (relation type not given)
- Oligopeptide is linked to MME58_03425 [oppB] (relation type not given)
- Dipeptide/Heme/5-Aminolevulinate is linked to the complex of MME58_21800 [dppF] + MME58_21795 [dppD] + MME58_21790 [dppC] + MME58_21785 [dppB] + MME58_21760 [dppA] group (MME58_21760 [dppA], MME58_21765 [dppA], MME58_21770 [dppA], MME58_21780 [dppA], MME58_00770 [dppA]) (relation type not given)
- alpha,alpha-Trehalose/Maltose is linked to ugpC (relation type not given)
- Cellobiose is linked to MME58_05540 [msmX] (relation type not given)
- alpha-1,5-L-Arabinobiose/alpha-1,5-L-Arabinotriose/alpha-1,5-L-Arabinotetraose is linked to MME58_05540 [msmX] (relation type not given)
- Chitobiose is linked to MME58_05540 [msmX] (relation type not given)
- Fe(III)dicitrate is linked to the complex of MME58_02980 [fecB] + fecC + fecE + MME58_02970 [fecD] (relation type not given)
- Phospholipid is linked to the complex of MME58_21155 [mlaF] + mlaE + MME58_21140 [mlaC] + mlaD + MME58_21135 [mlaB] (relation type not given)
- D-Glucose/D-Mannose is linked to the complex of MME58_05540 [msmX] + MME58_05535 [gtsC] + MME58_05530 [gtsB] + MME58_05525 [gtsA] (relation type not given)
- Adenosine/Inosine/Uridine is linked to the complex of MME58_02960 [bmpA]/MME58_04945 [bmpA]/MME58_05830 [bmpA] + MME58_03000 [nupC]/MME58_04960 [nupC]/MME58_05820 [nupC] + MME58_03010 [nupA]/MME58_04950 [nupA]/MME58_05805 [nupA] + MME58_03005 [nupB]/MME58_04955 [nupB]/MME58_05825 [nupB] (relation type not given)
- Zinc cation is linked to the complex of znuC/MME58_10005 [znuC] + znuB/MME58_10000 [znuB] + znuA/MME58_10010 [znuA] (relation type not given)
- L-Arabinose is linked to the complex of araG + araH + MME58_12515 [araF] (relation type not given)
- D-Xylose is linked to the complex of xylG + MME58_14695 [xylH] + xylF (relation type not given)
- AI-2/D-Ribose/D-Xylose is linked to the complex of MME58_11025 [rbsA]/MME58_11440 [rbsA]/MME58_14645 [rbsA] + MME58_11030 [rbsC] group (MME58_11030 [rbsC], MME58_11450 [rbsC], MME58_14635 [rbsC], MME58_14640 [rbsC]) + MME58_11020 [rbsB]/MME58_11445 [rbsB]/MME58_14650 [rbsB] (relation type not given)
- Xylitol is linked to the complex of MME58_13500 [xltA] + MME58_13495 [xltB] + MME58_13490 [xltC] (relation type not given)
- sn-Glycerol 3-phosphate is linked to the complex of ugpC + MME58_23035 [ugpE] + MME58_23030 [ugpA] + MME58_23025 [ugpB] (relation type not given)
- myo-Inositol is linked to the complex of MME58_16730 [inositol transport system ATP-binding protein] + MME58_16725 [inositol transport system permease protein] + MME58_14785 [inositol transport system substrate-binding protein]/MME58_16735 [inositol transport system substrate-binding protein] (relation type not given)
- Glycerol is linked to the complex of MME58_08450 [glpS] + MME58_08465 [glpQ] + MME58_08460 [glpP] + MME58_08475 [glpV] + MME58_08455 [glpT] (relation type not given)

Genes
- MME58_17325: sulfate ABC transporter substrate-binding protein [K02048]
- MME58_00050: sulfate ABC transporter substrate-binding protein [K23163]
- cysT (MME58_00045): sulfate ABC transporter permease subunit CysT [K02046]
- cysW (MME58_00040): sulfate ABC transporter permease subunit CysW [K02047]
- MME58_00035: sulfate ABC transporter ATP-binding protein [K02045; EC 7.3.2.3]
- tauA (MME58_24930): taurine ABC transporter substrate-binding protein [K15551]
- tauC (MME58_24940): taurine ABC transporter permease TauC [K15552]
- tauB (MME58_24935): taurine ABC transporter ATP-binding subunit [K10831; EC 7.6.2.7]
- MME58_01315: ABC transporter substrate-binding protein [K15553]
- MME58_11580: aliphatic sulfonate ABC transporter substrate-binding protein [K15553]
- MME58_12085: ABC transporter substrate-binding protein [K15553]
- MME58_13290: aliphatic sulfonate ABC transporter substrate-binding protein [K15553]
- MME58_18515: ABC transporter substrate-binding protein [K15553]
- MME58_18530: ABC transporter substrate-binding protein [K15553]
- MME58_24680: sulfonate ABC transporter substrate-binding protein [K15553]
- MME58_24915: sulfonate ABC transporter substrate-binding protein [K15553]
- MME58_01310: ABC transporter permease [K15554]
- MME58_13285: ABC transporter permease [K15554]
- MME58_18490: ABC transporter permease subunit [K15554]
- ssuC (MME58_24910): aliphatic sulfonate ABC transporter permease SsuC [K15554]
- MME58_01305: ABC transporter ATP-binding protein [K15555; EC 7.6.2.14]
- MME58_13280: ABC transporter ATP-binding protein [K15555; EC 7.6.2.14]
- MME58_18485: ABC transporter ATP-binding protein [K15555; EC 7.6.2.14]
- ssuB (MME58_24905): aliphatic sulfonates ABC transporter ATP-binding protein [K15555; EC 7.6.2.14]
- modA (MME58_14395): molybdate ABC transporter substrate-binding protein [K02020]
- MME58_16220: substrate-binding domain-containing protein [K02020]
- modB (MME58_14400): molybdate ABC transporter permease subunit [K02018]
- modC (MME58_14405): molybdenum ABC transporter ATP-binding protein [K02017; EC 7.3.2.5]
- MME58_00880: extracellular solute-binding protein [K02012]
- MME58_00885: iron ABC transporter permease [K02011]
- MME58_19985: ABC transporter ATP-binding protein [K02010; EC 7.2.2.7]
- MME58_24870: polyamine ABC transporter substrate-binding protein [K11073]
- MME58_24875: polyamine ABC transporter substrate-binding protein [K11073]
- MME58_26965: polyamine ABC transporter substrate-binding protein [K11073]
- MME58_24855: ABC transporter permease subunit [K11074]
- MME58_24860: ABC transporter permease subunit [K11075]
- potA (MME58_24865): polyamine ABC transporter ATP-binding protein [K11076; EC 7.6.2.16]
- MME58_19300: glycine betaine ABC transporter substrate-binding protein [K02002]
- MME58_19395: ABC transporter substrate-binding protein [K02002]
- MME58_24085: choline ABC transporter substrate-binding protein [K02002]
- MME58_24710: ABC transporter substrate-binding protein [K02002]
- MME58_26540: choline ABC transporter substrate-binding protein [K02002]
- choW (MME58_24090): choline ABC transporter permease subunit [K02001]
- MME58_24715: proline/glycine betaine ABC transporter permease [K02001]
- choV (MME58_24095): choline ABC transporter ATP-binding protein [K02000; EC 7.6.2.9]
- MME58_24720: glycine betaine/L-proline ABC transporter ATP-binding protein [K02000; EC 7.6.2.9]
- MME58_14950: ABC transporter substrate-binding protein [K05845]
- MME58_21840: glycine betaine ABC transporter substrate-binding protein [K05845]
- MME58_14955: ABC transporter permease [K05846]
- MME58_14960: ABC transporter permease subunit [K05846]
- MME58_21835: ABC transporter permease [K05846]
- MME58_21845: ABC transporter permease [K05846]
- MME58_14965: ABC transporter ATP-binding protein [K05847; EC 7.6.2.9]
- MME58_21830: ABC transporter ATP-binding protein [K05847; EC 7.6.2.9]
- ugpC (MME58_12885): sn-glycerol-3-phosphate ABC transporter ATP-binding protein UgpC [K10111; EC 7.5.2.-]
- MME58_05540: ABC transporter ATP-binding protein [K10112; EC 7.5.2.-]
- MME58_12900: sugar ABC transporter substrate-binding protein [K10227]
- MME58_24615: sugar ABC transporter substrate-binding protein [K10227]
- MME58_12895: sugar ABC transporter permease [K10228]
- MME58_12890: carbohydrate ABC transporter permease [K10229]
- MME58_21140: ABC transporter substrate-binding protein [K07323]
- mlaD (MME58_21145): outer membrane lipid asymmetry maintenance protein MlaD [K02067]
- mlaE (MME58_21150): lipid asymmetry maintenance ABC transporter permease subunit MlaE [K02066]
- MME58_21135: STAS domain-containing protein [K07122]
- MME58_21155: ATP-binding cassette domain-containing protein [K02065]
- MME58_02960: BMP family ABC transporter substrate-binding protein [K07335]
- MME58_04945: BMP family ABC transporter substrate-binding protein [K07335]
- MME58_05830: BMP family ABC transporter substrate-binding protein [K07335]
- MME58_03005: ABC transporter permease [K23535]
- MME58_04955: ABC transporter permease [K23535]
- MME58_05825: ABC transporter permease [K23535]
- MME58_03000: ABC transporter permease [K23536]
- MME58_04960: ABC transporter permease [K23536]
- MME58_05820: ABC transporter permease [K23536]
- MME58_03010: ABC transporter ATP-binding protein [K23537]
- MME58_04950: ABC transporter ATP-binding protein [K23537]
- MME58_05805: ABC transporter ATP-binding protein [K23537]
- MME58_05525: ABC transporter substrate-binding protein [K17315]
- MME58_05530: sugar ABC transporter permease [K17316]
- MME58_05535: carbohydrate ABC transporter permease [K17317]
- MME58_11020: sugar ABC transporter substrate-binding protein [K10439]
- MME58_11445: sugar ABC transporter substrate-binding protein [K10439]
- MME58_14650: sugar ABC transporter substrate-binding protein [K10439]
- MME58_11030: ABC transporter permease [K10440]
- MME58_11450: ABC transporter permease [K10440]
- MME58_14635: ABC transporter permease [K10440]
- MME58_14640: ABC transporter permease [K10440]
- MME58_11025: sugar ABC transporter ATP-binding protein [K10441; EC 7.5.2.7]
- MME58_11440: sugar ABC transporter ATP-binding protein [K10441; EC 7.5.2.7]
- MME58_14645: sugar ABC transporter ATP-binding protein [K10441; EC 7.5.2.7]
- rbsD (MME58_11045): D-ribose pyranase [K06726; EC 5.4.99.62]
- MME58_12515: substrate-binding domain-containing protein [K10537]
- araH (MME58_12525): L-arabinose ABC transporter permease AraH [K10538]
- araG (MME58_12520): L-arabinose ABC transporter ATP-binding protein AraG [K10539; EC 7.5.2.12]
- xylF (MME58_14685): D-xylose ABC transporter substrate-binding protein [K10543]
- MME58_14695: sugar ABC transporter permease [K10544]
- xylG (MME58_14690): D-xylose ABC transporter ATP-binding protein [K10545; EC 7.5.2.10]
- MME58_13490: substrate-binding domain-containing protein [K17205]
- MME58_13495: ABC transporter permease [K17206]
- MME58_13500: sugar ABC transporter ATP-binding protein [K17207]
- MME58_14785: sugar ABC transporter substrate-binding protein [K17213]
- MME58_16735: sugar ABC transporter substrate-binding protein [K17213]
- MME58_16725: ABC transporter permease [K17214]
- MME58_16730: sugar ABC transporter ATP-binding protein [K17215]
- MME58_08475: ABC transporter substrate-binding protein [K17321]
- MME58_08460: sugar ABC transporter permease [K17322]
- MME58_08465: carbohydrate ABC transporter permease [K17323]
- MME58_08450: ABC transporter ATP-binding protein [K17324]
- MME58_08455: ABC transporter ATP-binding protein [K17325]
- MME58_23025: extracellular solute-binding protein [K05813]
- MME58_23030: sugar ABC transporter permease [K05814]
- MME58_23035: ABC transporter permease subunit [K05815]
- ugpC (MME58_23040): sn-glycerol-3-phosphate ABC transporter ATP-binding protein UgpC [K05816; EC 7.6.2.10]
- MME58_13085: phosphate ABC transporter substrate-binding/OmpA family protein [K02040]
- pstS (MME58_15915): phosphate ABC transporter substrate-binding protein PstS [K02040]
- MME58_25795: phosphate ABC transporter substrate-binding protein PstS family protein [K02040]
- pstC (MME58_15910): phosphate ABC transporter permease subunit PstC [K02037]
- MME58_25790: ABC transporter permease subunit [K02037]
- pstA (MME58_15905): phosphate ABC transporter permease PstA [K02038]
- pstA (MME58_25785): phosphate ABC transporter permease PstA [K02038]
- pstB (MME58_15900): phosphate ABC transporter ATP-binding protein PstB [K02036; EC 7.3.2.1]
- pstB (MME58_25780): phosphate ABC transporter ATP-binding protein PstB [K02036; EC 7.3.2.1]
- MME58_03150: putative selenate ABC transporter substrate-binding protein [K02044]
- phnD (MME58_11780): phosphonate ABC transporter substrate-binding protein [K02044]
- phnE (MME58_03135): phosphonate ABC transporter, permease protein PhnE [K02042]
- MME58_03140: ABC transporter permease [K02042]
- phnE (MME58_11785): phosphonate ABC transporter, permease protein PhnE [K02042]
- MME58_03145: ATP-binding cassette domain-containing protein [K02041; EC 7.3.2.2]
- phnC (MME58_11775): phosphonate ABC transporter ATP-binding protein [K02041; EC 7.3.2.2]
- MME58_19860: ABC transporter permease [K10015]
- MME58_19855: ABC transporter permease [K10016]
- MME58_19870: ATP-binding cassette domain-containing protein [K10017; EC 7.4.2.1]
- MME58_19850: transporter substrate-binding domain-containing protein [K10014]
- glnH (MME58_14915): glutamine ABC transporter substrate-binding protein GlnH [K10036]
- glnP (MME58_14920): glutamine ABC transporter permease GlnP [K10037]
- glnQ (MME58_14925): glutamine ABC transporter ATP-binding protein GlnQ [K10038; EC 7.4.2.1]
- MME58_20015: glutamate/aspartate ABC transporter substrate-binding protein [K10001]
- MME58_20025: ABC transporter permease subunit [K10002]
- MME58_20020: amino acid ABC transporter permease [K10003]
- MME58_20030: amino acid ABC transporter ATP-binding protein [K10004; EC 7.4.2.1]
- MME58_05320: amino acid ABC transporter substrate-binding protein [K09969]
- MME58_05325: amino acid ABC transporter permease [K09970]
- MME58_05330: amino acid ABC transporter permease [K09971]
- MME58_05335: amino acid ABC transporter ATP-binding protein [K09972; EC 7.4.2.1]
- tcyJ (MME58_01400): cystine ABC transporter substrate-binding protein [K02424]
- tcyL (MME58_01395): cystine ABC transporter permease [K10009]
- yecC (MME58_01390): L-cystine ABC transporter ATP-binding protein YecC [K10010; EC 7.4.2.1]
- MME58_18340: ABC transporter substrate-binding protein [K10022]
- MME58_18330: ABC transporter permease [K10023]
- MME58_18335: ABC transporter permease [K10024]
- MME58_18320: ATP-binding cassette domain-containing protein [K10025; EC 7.4.2.1]
- MME58_25120: ABC transporter substrate-binding protein [K23055]
- MME58_25125: ABC transporter permease subunit [K23056]
- MME58_25130: ABC transporter permease [K23057]
- MME58_25115: ABC transporter ATP-binding protein [K23058; EC 7.4.2.1]
- MME58_02625: branched-chain amino acid ABC transporter substrate-binding protein [K01999]
- MME58_11565: transporter substrate-binding domain-containing protein [K01999]
- MME58_14605: ABC transporter substrate-binding protein [K01999]
- MME58_19705: branched-chain amino acid ABC transporter substrate-binding protein [K01999]
- MME58_02630: branched-chain amino acid ABC transporter permease [K01997]
- MME58_14615: branched-chain amino acid ABC transporter permease [K01997]
- livH (MME58_19710): high-affinity branched-chain amino acid ABC transporter permease LivH [K01997]
- livM (MME58_02635): high-affinity branched-chain amino acid ABC transporter permease LivM [K01998]
- MME58_14610: branched-chain amino acid ABC transporter permease [K01998]
- MME58_19715: high-affinity branched-chain amino acid ABC transporter permease LivM [K01998]
- MME58_02640: ATP-binding cassette domain-containing protein [K01995]
- MME58_14620: ABC transporter ATP-binding protein [K01995]
- livG (MME58_19720): high-affinity branched-chain amino acid ABC transporter ATP-binding protein LivG [K01995]
- MME58_02645: ABC transporter ATP-binding protein [K01996]
- MME58_14600: ABC transporter ATP-binding protein [K01996]
- MME58_19725: ABC transporter ATP-binding protein [K01996]
- MME58_01265: MetQ/NlpA family ABC transporter substrate-binding protein [K02073]
- MME58_01365: MetQ/NlpA family ABC transporter substrate-binding protein [K02073]
- MME58_01060: MetQ/NlpA family ABC transporter substrate-binding protein [K02073]
- MME58_01355: ABC transporter permease [K02072]
- MME58_01055: ABC transporter permease [K02072]
- MME58_01360: ATP-binding cassette domain-containing protein [K02071]
- MME58_01050: methionine ABC transporter ATP-binding protein [K02071]
- urtA (MME58_11560): urea ABC transporter substrate-binding protein [K11959]
- urtA (MME58_22690): urea ABC transporter substrate-binding protein [K11959]
- urtB (MME58_11555): urea ABC transporter permease subunit UrtB [K11960]
- urtB (MME58_22695): urea ABC transporter permease subunit UrtB [K11960]
- urtC (MME58_11550): urea ABC transporter permease subunit UrtC [K11961]
- urtC (MME58_22700): urea ABC transporter permease subunit UrtC [K11961]
- urtD (MME58_11545): urea ABC transporter ATP-binding protein UrtD [K11962]
- urtD (MME58_22705): urea ABC transporter ATP-binding protein UrtD [K11962]
- urtE (MME58_11540): urea ABC transporter ATP-binding subunit UrtE [K11963]
- urtE (MME58_22710): urea ABC transporter ATP-binding subunit UrtE [K11963]
- MME58_03425: hypothetical protein [K15581]
- MME58_21760: ABC transporter substrate-binding protein [K12368]
- MME58_21765: ABC transporter substrate-binding protein [K12368]
- MME58_21770: ABC transporter substrate-binding protein [K12368]
- MME58_21780: ABC transporter substrate-binding protein [K12368]
- MME58_00770: ABC transporter substrate-binding protein [K12368]
- MME58_21785: ABC transporter permease subunit [K12369]
- MME58_21790: ABC transporter permease subunit [K12370]
- MME58_21795: ABC transporter ATP-binding protein [K12371]
- MME58_21800: ABC transporter ATP-binding protein [K12372]
- MME58_08935: extracellular solute-binding protein [K13893]
- MME58_08940: extracellular solute-binding protein [K13893]
- MME58_14845: extracellular solute-binding protein [K13893]
- MME58_00335: extracellular solute-binding protein [K13893]
- MME58_08930: microcin C ABC transporter permease YejB [K13894]
- MME58_14850: microcin C ABC transporter permease YejB [K13894]
- yejB (MME58_00340): microcin C ABC transporter permease YejB [K13894]
- MME58_08925: ABC transporter permease [K13895]
- MME58_14855: ABC transporter permease [K13895]
- MME58_00345: ABC transporter permease [K13895]
- MME58_08920: ABC transporter ATP-binding protein [K13896]
- MME58_14860: ABC transporter ATP-binding protein [K13896]
- MME58_00350: ABC transporter ATP-binding protein [K13896]
- MME58_02980: Fe(3+) dicitrate ABC transporter substrate-binding protein FecB [K23181]
- MME58_02970: iron chelate uptake ABC transporter family permease subunit [K23182]
- fecC (MME58_02975): iron-dicitrate ABC transporter permease FecC [K23183]
- fecE (MME58_02965): Fe(3+) dicitrate ABC transporter ATP-binding protein FecE [K23184; EC 7.2.2.18]
- MME58_10010: metal ABC transporter substrate-binding protein [K09815]
- znuA (MME58_01020): zinc ABC transporter substrate-binding protein ZnuA [K09815]
- MME58_10000: metal ABC transporter permease [K09816]
- znuB (MME58_01035): zinc ABC transporter permease subunit ZnuB [K09816]
- MME58_10005: metal ABC transporter ATP-binding protein [K09817; EC 7.2.2.20]
- znuC (MME58_01030): zinc ABC transporter ATP-binding protein ZnuC [K09817; EC 7.2.2.20]
- MME58_02690: ABC transporter permease [K09690]
- MME58_04500: ABC transporter permease [K09690]
- MME58_02695: ABC transporter ATP-binding protein [K09691; EC 7.5.2.14]
- MME58_04505: ABC transporter ATP-binding protein [K09691; EC 7.5.2.14]
- MME58_09715: lipoprotein-releasing ABC transporter permease subunit [K09808]
- MME58_09725: lipoprotein-releasing ABC transporter permease subunit [K09808]
- lolD (MME58_09720): lipoprotein-releasing ABC transporter ATP-binding protein LolD [K09810; EC 7.6.2.-]
- ccmD (MME58_17360): heme exporter protein CcmD [K02196]
- MME58_17365: heme ABC transporter permease [K02195]
- ccmB (MME58_17370): heme exporter protein CcmB [K02194]
- ccmA (MME58_17375): cytochrome c biogenesis heme-transporting ATPase CcmA [K02193; EC 7.6.2.5]
- lptF (MME58_05410): LPS export ABC transporter permease LptF [K07091]
- lptG (MME58_05415): LPS export ABC transporter permease LptG [K11720]
- lptB (MME58_21180): LPS export ABC transporter ATP-binding protein [K06861; EC 7.5.2.5]
- ftsX (MME58_24255): permease-like cell division protein FtsX [K09811]
- ftsE (MME58_24260): cell division ATP-binding protein FtsE [K09812]
- MME58_12035: ABC transporter ATP-binding protein/permease [K14698; EC 7.-.-.-]
- MME58_12030: ABC transporter ATP-binding protein/permease [K14699; EC 7.-.-.-]
- msbA (MME58_02315): lipid A export permease/ATP-binding protein MsbA [K11085; EC 7.5.2.6]
- MME58_03615: peptidase domain-containing ABC transporter [K13409]
- MME58_15005: ABC transporter ATP-binding protein/permease [K18893]
- MME58_19630: ABC transporter ATP-binding protein/permease [K18893]
- MME58_04620: type I secretion system permease/ATPase [K12536]
- MME58_16190: type I secretion system permease/ATPase [K12536]
- MME58_10100: MacB family efflux pump subunit [K05685; EC 7.6.2.-]
- MME58_10070: cyclic peptide export ABC transporter [K06160]
- MME58_21735: ABC transporter ATP-binding protein/permease [K02471]
